Inorganic Ion Transport and Metabolism in an organism or community that the file does not name
Subsystem of SRR9206137.asm1 (Gibbons-Lab/2021_microbiome_course_data), a genome-scale metabolic model of an organism or community that the file does not name. It holds 59 reactions and 55 genes.
The model file names no subsystems; reactions are grouped by the subsystem or pathway that their identifiers have in BiGG, VMH, KEGG or MetaCyc, so a group may be only a fragment of its pathway.

reaction | equation | compartment | EC | gene rule | PMID
CAt6pp: Calcium / sodium antiporter (1:1) | Calcium [cytosol] + Sodium [periplasm] <-> Calcium [periplasm] + Sodium [cytosol] | several | - | k141_148_95 | -
CYANSTpp: Cyanide sulfurtransferase (periplasmic) | Hydrogen cyanide + Thiosulfate -> H+ + Sulfite + Thiocyanate | periplasm | 2.8.1.1 | k141_23_27 | -
DHBSZ3FEtonex: 23dhbsz3  Fe III import | 2-3-dihydroxybenzoylserine trimer-Fe-III [extracellular space] + H+ [periplasm] -> 2-3-dihydroxybenzoylserine trimer-Fe-III [periplasm] + H+ [cytosol] | several | - | k141_30_123 | -
DHBSZ3FEabcpp: 23dhbsz3 Fe III transport via ABC system periplasm | ATP [cytosol] + 2-3-dihydroxybenzoylserine trimer-Fe-III [periplasm] + H2O [cytosol] -> ADP [cytosol] + 2-3-dihydroxybenzoylserine trimer-Fe-III [cytosol] + H+ [cytosol] + Phosphate [cytosol] | several | - | k141_22_5 and k141_50_50 | -
FE3DHBZS3R: Fe(III)-(2,3-dihydroxybenzoylserine)3 reductase via NADPH | 2 2-3-dihydroxybenzoylserine trimer-Fe-III + NADPH -> 2 2-3-dihydroxybenzoylserine trimer + 2 Fe2+ + 3 H+ + NADP+ | cytosol | - | - | -
DHBZS3H: 23DHBS polymer hydrolase | 2-3-dihydroxybenzoylserine trimer + H2O -> 2-3-dihydroxybenzoylserine dimer + 2,3-dihydroxybenzoylserine + H+ | cytosol | - | - | -
DHBZS2H: 23DHBS polymer hydrolase | 2-3-dihydroxybenzoylserine dimer + H2O -> 2 2,3-dihydroxybenzoylserine + H+ | cytosol | - | - | -
FDMO2: FMNH2-dependent monooxygenase (methanesulfonate) | Reduced FMN + Methanesulfonate + O2 -> Formaldehyde + FMN C17H19N4O9P + H2O + H+ + Sulfite | cytosol | 1.14.14.34, 1.14.14.5 | - | -
FE2abcpp: Iron (II) transport via ABC system (periplasm) | ATP [cytosol] + Fe2+ [periplasm] + H2O [cytosol] -> ADP [cytosol] + Fe2+ [cytosol] + H+ [cytosol] + Phosphate [cytosol] | several | - | k141_35_59 or k141_7_101 | -
FE2t2pp: Iron (II) transport in via proton symport (periplasm) | Fe2+ [periplasm] + H+ [periplasm] -> Fe2+ [cytosol] + H+ [cytosol] | several | - | k141_151_33 | -
FE2tpp: Iron (+2) transport in via permease (no H+) | Fe2+ [periplasm] -> Fe2+ [cytosol] | several | - | k141_123_16 | -
FE3DCITabcpp: Iron transport from ferric-dicitrate via ABC system (periplasm) | ATP [cytosol] + Fe(III)dicitrate [periplasm] + H2O [cytosol] -> ADP [cytosol] + 2 Citrate [cytosol] + Iron (Fe3+) [cytosol] + H+ [cytosol] + Phosphate [cytosol] | several | - | k141_50_51 or (k141_22_5 and k141_50_50) or (k141_50_3 and k141_50_50) | -
FEENTERabcpp: Fe-enterobactin transport via ABC system (periplasm) | ATP [cytosol] + Fe-enterobactin [periplasm] + H2O [cytosol] -> ADP [cytosol] + Fe-enterobactin [cytosol] + H+ [cytosol] + Phosphate [cytosol] | several | 3.6.3.34 | k141_22_5 and k141_50_50 | -
FEENTERR2: Fe-enterobactin reduction (Fe(III)-unloading) | 2 Fe-enterobactin + Reduced FMN -> 2 Enterochelin + 2 Fe2+ + FMN C17H19N4O9P + 2 H+ | cytosol | - | - | -
FEENTERtex: Enterochelin transport (secretion periplasm) | Enterochelin [periplasm] + H+ [periplasm] -> Enterochelin [extracellular space] + H+ [cytosol] | several | - | - | -
FEROpp: Ferroxidase | 4 Fe2+ + 4 H+ + O2 -> 4 Iron (Fe3+) + 2 H2O | periplasm | 1.16.3.1 | - | -
FE3abcpp: Iron (III) transport via ABC system (periplasm to cytoplasm) | ATP [cytosol] + Iron (Fe3+) [periplasm] + H2O [cytosol] -> ADP [cytosol] + Iron (Fe3+) [cytosol] + H+ [cytosol] + Phosphate [cytosol] | several | 3.6.3.30 | k141_13_13 or k141_65_23 or (k141_38_11 and k141_65_23) | -
HG2abcpp: Mercury (Hg+2) ABC transporter (periplasm) | ATP [cytosol] + H2O [cytosol] + Mercury charged 2 [cytosol] -> ADP [cytosol] + H+ [cytosol] + Mercury charged 2 [periplasm] + Phosphate [cytosol] | several | - | k141_23_52 | -
MG2tpp: Magnesium (+2) transport in via diffusion | Magnesium [periplasm] -> Magnesium [cytosol] | several | - | k141_10_20 or k141_90_22 | -
MG2uabcpp: Magnesium (Mg+2) ABC transporter (ubtake, periplasm) | ATP [cytosol] + H2O [cytosol] + Magnesium [periplasm] -> ADP [cytosol] + H+ [cytosol] + Magnesium [cytosol] + Phosphate [cytosol] | several | 3.6.3.2 | k141_101_9 or k141_117_24 or (k141_119_11 and k141_90_22) | -
MN2tpp: Manganese transport in via permease (no H+) | Manganese [periplasm] -> Manganese [cytosol] | several | - | k141_123_16 | -
MNabc_1: Manganese Mn2 transport via ABC system periplasm | ATP [cytosol] + H2O [cytosol] + Manganese [periplasm] -> ADP [cytosol] + H+ [cytosol] + Manganese [cytosol] + Phosphate [cytosol] | several | 3.6.3.35 | k141_117_56 or k141_35_59 or k141_94_115 or k141_96_42 | -
NAt3pp: Sodium transport out via proton antiport (cytoplasm to periplasm) | H+ [periplasm] + Sodium [cytosol] -> H+ [cytosol] + Sodium [periplasm] | several | - | k141_12_46 or k141_154_7 or k141_62_55 or k141_7_257 | -
NH4tpp: Ammonia reversible transport (periplasm) | Ammonium [periplasm] <-> Ammonium [cytosol] | several | - | k141_30_70 (can also be spontaneous) | -
NO2t2rpp: Nitrite transport in via proton symport, reversible (periplasm) | H+ [periplasm] + Nitrite [periplasm] -> H+ [cytosol] + Nitrite [cytosol] | several | - | k141_19_26 | -
O2tpp: O2 transport via diffusion (periplasm) | O2 [periplasm] <-> O2 [cytosol] | several | - | none (spontaneous) | -
PIt2rpp: Phosphate reversible transport via symport (periplasm) | H+ [periplasm] + Phosphate [periplasm] -> H+ [cytosol] + Phosphate [cytosol] | several | - | k141_12_45 | -
PItpp: Phosphate export via facillated diffusion (periplasm) | Phosphate [cytosol] -> Phosphate [periplasm] | several | - | k141_117_20 | -
PIuabcpp: Phosphate transport via ABC system (uptake, periplasm) | ATP [cytosol] + H2O [cytosol] + Phosphate [periplasm] -> ADP [cytosol] + H+ [cytosol] + 2 Phosphate [cytosol] | several | 3.6.3.27 | k141_121_23 and k141_121_24 and k141_121_25 | -
SALCHS4FEabcpp: Salmochelin S4 Fe III transport via ABC system periplasm | ATP [cytosol] + H2O [cytosol] + Salmochelin-S4-Fe-III [periplasm] -> ADP [cytosol] + H+ [cytosol] + Phosphate [cytosol] + Salmochelin-S4-Fe-III [cytosol] | several | - | k141_22_5 and k141_50_50 | -
SALCHS4FER1: Salmochelin S4 Fe III reduction Fe III unloading | FADH2 + 2 Salmochelin-S4-Fe-III -> FAD + 2 Fe2+ + 4 H+ + 2 Salmochelin-S4 | cytosol | - | - | -
SALCHS4tex: Salmochelin S4 transport secretion periplasm | H+ [periplasm] + Salmochelin-S4 [periplasm] -> H+ [cytosol] + Salmochelin-S4 [extracellular space] | several | - | - | -
SELTt: Selenite transport via diffusion, cytosol | Selenite [extracellular space] <-> Selenite [cytosol] | several | - | - | -
SELabcpp: Selenatenate transport via ABC system (periplasm) | ATP [cytosol] + H2O [cytosol] + Selenate [periplasm] -> ADP [cytosol] + H+ [cytosol] + Phosphate [cytosol] + Selenate [cytosol] | several | - | k141_11_8 or k141_50_3 | -
SELt | Selenate [extracellular space] <-> Selenate [cytosol] | several | - | - | -
SELtpp: Selenate transport via proton symport (periplasm) | 2 H+ [periplasm] + Selenate [periplasm] -> 2 H+ [cytosol] + Selenate [cytosol] | several | - | k141_11_8 | -
SLNTabcpp: Selenite ABC transporter (periplasm) | ATP [cytosol] + H2O [cytosol] + Selenite [periplasm] -> ADP [cytosol] + H+ [cytosol] + Phosphate [cytosol] + Selenite [cytosol] | several | - | k141_11_8 | -
SLNTtpp: Selenite transport via proton symport (periplasm) | H+ [periplasm] + Selenite [periplasm] -> H+ [cytosol] + Selenite [cytosol] | several | - | k141_11_8 | -
SO4t2pp: Sulfate transport in via proton symport (periplasm to cytoplasm) | H+ [periplasm] + Sulfate [periplasm] -> H+ [cytosol] + Sulfate [cytosol] | several | - | k141_47_59 | -
SULabcpp: Sulfate transport via ABC system (periplasm) | ATP [cytosol] + H2O [cytosol] + Sulfate [periplasm] -> ADP [cytosol] + H+ [cytosol] + Phosphate [cytosol] + Sulfate [cytosol] | several | 3.6.3.25 | k141_11_8 or k141_121_24 or k141_22_5 or k141_50_3 or k141_7_147 or (k141_121_24 and k141_7_147) | -
TSULabcpp: Thiosulfate transport via ABC system (periplasm) | ATP [cytosol] + H2O [cytosol] + Thiosulfate [periplasm] -> ADP [cytosol] + H+ [cytosol] + Phosphate [cytosol] + Thiosulfate [cytosol] | several | 3.6.3.25 | k141_11_8 or k141_50_3 | -
CD2abcpp: Cadmium (Cd+2) ABC transporter (periplasm) | ATP [cytosol] + Cadmium [cytosol] + H2O [cytosol] -> ADP [cytosol] + Cadmium [periplasm] + H+ [cytosol] + Phosphate [cytosol] | several | 3.6.3.3, 3.6.3.46 | k141_23_52 | -
CD2tpp: Cadmium (+2) transport in via permease (no H+) | Cadmium [periplasm] -> Cadmium [cytosol] | several | - | k141_123_16 | -
CLt3_2pp: Chloride transport out via proton antiport (2:1) (periplasm) | 2 Chloride [cytosol] + H+ [periplasm] -> 2 Chloride [periplasm] + H+ [cytosol] | several | - | k141_12_32 or k141_52_96 | -
CLtipp: Chloride ion transport in via diffusion (periplasm) | Chloride [periplasm] -> Chloride [cytosol] | several | - | - | -
COBALT2abcpp: Cobalt (Co+2) ABC transporter (periplasm) | ATP [cytosol] + Co2+ [cytosol] + H2O [cytosol] -> ADP [cytosol] + Co2+ [periplasm] + H+ [cytosol] + Phosphate [cytosol] | several | - | k141_23_52 or k141_50_3 | -
COBALT2tpp: Cobalt transport in via permease (no H+) | Co2+ [periplasm] -> Co2+ [cytosol] | several | - | k141_10_20 or k141_123_16 | -
Cobalt2abcppI: Cobalt II transport via ABC system periplasm I | ATP [cytosol] + Co2+ [periplasm] + H2O [cytosol] -> ADP [cytosol] + Co2+ [cytosol] + H+ [cytosol] + Phosphate [cytosol] | several | - | k141_50_3 or k141_62_64 | -
CU2abcpp: Copper (Cu+2) ABC transporter (periplasm) | ATP [cytosol] + Copper [cytosol] + H2O [cytosol] -> ADP [cytosol] + Copper [periplasm] + H+ [cytosol] + Phosphate [cytosol] | several | 3.6.3.4 | k141_23_52 or k141_29_92 | -
CU2tpp: Copper transport in via permease (no H+) | Copper [periplasm] -> Copper [cytosol] | several | - | k141_123_16 | -
Kabcpp: Potassium ABC transporter (periplasm) | ATP [cytosol] + H2O [cytosol] + Potassium [periplasm] -> ADP [cytosol] + H+ [cytosol] + Potassium [cytosol] + Phosphate [cytosol] | several | 3.6.3.10, 3.6.3.12 | (k141_143_3 and k141_143_4) or (k141_143_3 and k141_143_4 and k141_143_5) or (k141_143_3 and k141_143_4 and k141_143_5 and k141_143_9) | -
Kt3pp: Potassium transport out via proton antiport (periplasm) | H+ [periplasm] + Potassium [cytosol] -> H+ [cytosol] + Potassium [periplasm] | several | - | k141_12_46 or k141_134_44 or k141_26_75 or k141_55_15 or k141_92_42 | -
Kt2pp: Potassium transport in via proton symport (periplasm) | H+ [periplasm] + Potassium [periplasm] -> H+ [cytosol] + Potassium [cytosol] | several | - | k141_119_13 or k141_119_22 or k141_12_15 or k141_19_14 | -
NI2abcpp: Nickle (Ni+2) ABC transporter (periplasm) | ATP [cytosol] + H2O [cytosol] + Nickel [cytosol] -> ADP [cytosol] + H+ [cytosol] + Nickel [periplasm] + Phosphate [cytosol] | several | 3.6.3.24 | k141_23_52 | -
NI2tpp: Nickel (+2) transport in via permease (no H+) | Nickel [periplasm] -> Nickel [cytosol] | several | - | k141_10_20 | -
NI2uabcpp: Nickel transport via ABC system (uptake, periplasm) | ATP [cytosol] + H2O [cytosol] + Nickel [periplasm] -> ADP [cytosol] + H+ [cytosol] + Nickel [cytosol] + Phosphate [cytosol] | several | 3.6.3.24 | k141_101_9 or k141_134_27 or k141_50_3 or k141_87_124 | -
ZN2abcpp: Zinc (Zn+2) ABC transporter, efflux (periplasm) | ATP [cytosol] + H2O [cytosol] + Zinc [cytosol] -> ADP [cytosol] + H+ [cytosol] + Phosphate [cytosol] + Zinc [periplasm] | several | 3.6.3.5 | k141_23_52 | -
ZN2tpp: Zinc transport in via permease (no H+) | Zinc [periplasm] -> Zinc [cytosol] | several | - | k141_123_16 | -
ZNabcpp: Zinc (Zn+2) transport via ABC system (periplasm) | ATP [cytosol] + H2O [cytosol] + Zinc [periplasm] -> ADP [cytosol] + H+ [cytosol] + Phosphate [cytosol] + Zinc [cytosol] | several | 3.6.3.5 | k141_94_115 or k141_96_42 or (k141_35_59 and k141_96_42) | -

Genes: k141_148_95, k141_23_52, k141_123_16, k141_12_32, k141_52_96, k141_50_3, k141_10_20, k141_29_92, k141_23_27, k141_62_64, k141_22_5, k141_50_50, k141_30_123, k141_35_59, k141_7_101, k141_151_33, k141_50_51, k141_13_13, k141_65_23, k141_38_11, k141_143_3, k141_143_4, k141_143_5, k141_143_9, k141_119_13, k141_119_22, k141_12_15, k141_19_14, k141_12_46, k141_134_44, k141_26_75, k141_55_15, k141_92_42, k141_90_22, k141_101_9, k141_117_24, k141_119_11, k141_117_56, k141_94_115, k141_96_42, k141_154_7, k141_62_55, k141_7_257, k141_30_70, k141_134_27, k141_87_124, k141_19_26, k141_12_45, k141_117_20, k141_121_23, k141_121_24, k141_121_25, k141_11_8, k141_47_59, k141_7_147